Bacterial secretion system - Pseudomonas sp. DY-1
KEGG pathway psdy03070
Organism: Pseudomonas sp. DY-1 (Prokaryotes > Bacteria > other Gammaproteobacteria > Pseudomonas)
Derived from the reference map by orthology, which does not show that the pathway is active here.
Only part of this genome's gene assignments is listed here.
Class: Environmental Information Processing > Membrane transport

Gram-negative bacteria secrete a wide range of proteins whose functions include biogenesis of organelles, such as pilli and flagella, nutrient acquisition, virulence, and efflux of drugs and other toxins. Six distinct secretion systems have been shown to mediate protein export through the inner and outer membranes of Gram-negative bacteria. These pathways are highly conserved throughout the Gram-negative bacterial species. In Gram-positive bacteria, secreted proteins are commonly translocated across the single membrane by the Sec pathway or the two-arginine (Tat) pathway.

## Genes
  secE (D6Z43_16980): preprotein translocase subunit SecE [K03073]
  secG (D6Z43_23995): preprotein translocase subunit SecG [K03075]
  secY (D6Z43_16815): preprotein translocase subunit SecY [K03076]
  yajC (D6Z43_14200): preprotein translocase subunit YajC [K03210]
